2702.185 (emmamglass/bacterialvaginosis_interactions): Taurine and hypotaurine metabolism
Organism: Gardnerella vaginalis
3 reactions and 3 genes.
The model file names no subsystems; reactions are grouped by the subsystem or pathway that their identifiers have in BiGG, VMH, KEGG or MetaCyc, so a group may be only a fragment of its pathway.
Identifiers like gvh:HMPREF9231_0975 are KEGG genes, often of other species, which seem to stand in for this genome's matching genes.

- Phosphate + Acetyl-CoA <=> CoA + Acetylphosphate in the cytosol. Acetyl-Coa:Phosphate Acetyltransferase (EC 2.3.1.8), encoded by gvh:HMPREF9231_0975 or gvg:HMPREF0421_20575.
- ATP + Acetate <=> ADP + Acetylphosphate in the cytosol. Acetate Kinase (Ec:2.7.2.1) (EC 2.7.2.15), encoded by gvh:HMPREF9231_0976.
- Cysteamine + O2 <=> H+ + Hypotaurine in the cytosol. Cysteamine:oxygen oxidoreductase (EC 1.13.11.19), no gene assigned.